Transport, periplasmatic in Bacteroides thetaiotaomicron dnLKV9 (part 2 of 4)
Subsystem of AGORA2 Bacteroides thetaiotaomicron dnLKV9, a genome-scale metabolic model of Bacteroides thetaiotaomicron dnLKV9, version 2.01. It holds 659 reactions.

- potassium [extracellular space] <-> potassium [periplasm]. potassium diffusion extracellular to periplasm, no gene assigned.
- H+ [periplasm] + potassium [periplasm] + Zinc [cytosol] <-> H+ [cytosol] + potassium [cytosol] + Zinc [periplasm]. ZN2t4, periplasmatic, no gene assigned.
- Zinc [extracellular space] <-> Zinc [periplasm]. Zinc diffusion extracellular to periplasm, no gene assigned.
- ATP [cytosol] + H2O [cytosol] + Zinc [periplasm] -> ADP [cytosol] + H+ [cytosol] + phosphate [cytosol] + Zinc [cytosol]. zinc transport via ABC system, periplasmatic (EC 3.6.3.5), no gene assigned.
- CD6168 Glucuronide [extracellular space] <-> CD6168 Glucuronide [periplasm]. CD6168 Glucuronide diffusion extracellular to periplasm, no gene assigned.
- CD6168 [extracellular space] <-> CD6168 [periplasm]. CD6168 diffusion extracellular to periplasm, no gene assigned.
- Chloramphenicol 3-Glucuronide [extracellular space] <-> Chloramphenicol 3-Glucuronide [periplasm]. Chloramphenicol 3-Glucuronide diffusion extracellular to periplasm, no gene assigned.
- Chloramphenicol [extracellular space] <-> Chloramphenicol [periplasm]. Chloramphenicol diffusion extracellular to periplasm, no gene assigned.
- Cholate [extracellular space] <-> Cholate [periplasm]. Cholate diffusion extracellular to periplasm, no gene assigned.
- Carboxycelecoxib Glucuronide [extracellular space] <-> Carboxycelecoxib Glucuronide [periplasm]. Carboxycelecoxib Glucuronide diffusion extracellular to periplasm, no gene assigned.
- Carboxycelecoxib [extracellular space] <-> Carboxycelecoxib [periplasm]. Carboxycelecoxib diffusion extracellular to periplasm, no gene assigned.
- Celecoxib Glucuronide [extracellular space] <-> Celecoxib Glucuronide [periplasm]. Celecoxib Glucuronide diffusion extracellular to periplasm, no gene assigned.
- Celecoxib [extracellular space] <-> Celecoxib [periplasm]. Celecoxib diffusion extracellular to periplasm, no gene assigned.
- Clopidogrel Carboxylic Acid [extracellular space] <-> Clopidogrel Carboxylic Acid [periplasm]. Clopidogrel Carboxylic Acid diffusion extracellular to periplasm, no gene assigned.
- Clopidogrel Acyl-Beta-D-Glucuronide [extracellular space] <-> Clopidogrel Acyl-Beta-D-Glucuronide [periplasm]. Clopidogrel Acyl-Beta-D-Glucuronide diffusion extracellular to periplasm, no gene assigned.
- Chloride [extracellular space] <-> Chloride [periplasm]. Chloride diffusion extracellular to periplasm, no gene assigned.
- Chloride [periplasm] <-> Chloride [cytosol]. Major Facilitator(MFS) TCDB:2.A.1.14.6, periplasmatic, no gene assigned.
- CO2 [extracellular space] <-> CO2 [periplasm]. carbon dioxide diffusion extracellular to periplasm, no gene assigned.
- CO2 [periplasm] <-> CO2 [cytosol]. CO2 Transporter via Diffusion, periplasmatic, no gene assigned.
- Co2+ [extracellular space] <-> Co2+ [periplasm]. Co2+ diffusion extracellular to periplasm, no gene assigned.
- Co2+ [cytosol] <-> Co2+ [periplasm]. cobalt transport in/out via permease (no H+), periplasmatic, no gene assigned.
- Core 2 [extracellular space] <-> Core 2 [periplasm]. Core 2 diffusion extracellular to periplasm, no gene assigned.
- Core 3 [extracellular space] <-> Core 3 [periplasm]. Core 3 diffusion extracellular to periplasm, no gene assigned.
- Core 4 [extracellular space] <-> Core 4 [periplasm]. Core 4 diffusion extracellular to periplasm, no gene assigned.
- Core 5 [extracellular space] <-> Core 5 [periplasm]. Core 5 diffusion extracellular to periplasm, no gene assigned.
- Core 6 [extracellular space] <-> Core 6 [periplasm]. Core 6 diffusion extracellular to periplasm, no gene assigned.
- Core 7 [extracellular space] <-> Core 7 [periplasm]. Core 7 diffusion extracellular to periplasm, no gene assigned.
- Core 8 [extracellular space] <-> Core 8 [periplasm]. Core 8 diffusion extracellular to periplasm, no gene assigned.
- chromate [cytosol] + H+ [periplasm] <-> chromate [periplasm] + H+ [cytosol]. chromate transport out via proton antiport, periplasmatic, no gene assigned.
- chromate [extracellular space] <-> chromate [periplasm]. chromate diffusion extracellular to periplasm, no gene assigned.
- cerivastatin-M1 [extracellular space] <-> cerivastatin-M1 [periplasm]. cerivastatin-M1 diffusion extracellular to periplasm, no gene assigned.
- cerivastatin-M23 [extracellular space] <-> cerivastatin-M23 [periplasm]. cerivastatin-M23 diffusion extracellular to periplasm, no gene assigned.
- Not degradable product CSABCPASE_A/B, Gal4S-Gal-Xyl-L-Ser-protein [extracellular space] <-> Not degradable product CSABCPASE_A/B, Gal4S-Gal-Xyl-L-Ser-protein [periplasm]. Not degradable product CSABCPASE_A/B, Gal4S-Gal-Xyl-L-Ser-protein diffusion extracellular to periplasm, no gene assigned.
- Dimer GalNAc4S-GlcA [extracellular space] <-> Dimer GalNAc4S-GlcA [periplasm]. Dimer GalNAc4S-GlcA diffusion extracellular to periplasm, no gene assigned.
- chondroitin sulfate A (GalNAc4S-GlcA) proteoglycan [extracellular space] <-> chondroitin sulfate A (GalNAc4S-GlcA) proteoglycan [periplasm]. chondroitin sulfate A (GalNAc4S-GlcA) proteoglycan diffusion extracellular to periplasm, no gene assigned.
- Dimer GalNAc4S-IdoA2S [extracellular space] <-> Dimer GalNAc4S-IdoA2S [periplasm]. Dimer GalNAc4S-IdoA2S diffusion extracellular to periplasm, no gene assigned.
- chondroitin sulfate B / dermatan sulfate (IdoA2S-GalNAc4S) proteoglycan [extracellular space] <-> chondroitin sulfate B / dermatan sulfate (IdoA2S-GalNAc4S) proteoglycan [periplasm]. chondroitin sulfate B / dermatan sulfate (IdoA2S-GalNAc4S) proteoglycan diffusion extracellular to periplasm, no gene assigned.
- Dimer GalNAc6S-GlcA [extracellular space] <-> Dimer GalNAc6S-GlcA [periplasm]. Dimer GalNAc6S-GlcA diffusion extracellular to periplasm, no gene assigned.
- Not degradable product CSABCPASE_C, Gal6S-Gal-Xyl-L-Ser-protein [extracellular space] <-> Not degradable product CSABCPASE_C, Gal6S-Gal-Xyl-L-Ser-protein [periplasm]. Not degradable product CSABCPASE_C, Gal6S-Gal-Xyl-L-Ser-protein diffusion extracellular to periplasm, no gene assigned.
- chondroitin sulfate C (GalNAc6S-GlcA) proteoglycan [extracellular space] <-> chondroitin sulfate C (GalNAc6S-GlcA) proteoglycan [periplasm]. chondroitin sulfate C (GalNAc6S-GlcA) proteoglycan diffusion extracellular to periplasm, no gene assigned.
- crotonobetaine [extracellular space] <-> crotonobetaine [periplasm]. crotonobetaine diffusion extracellular to periplasm, no gene assigned.
- ATP [cytosol] + crotonobetaine [periplasm] + H2O [cytosol] -> ADP [cytosol] + crotonobetaine [cytosol] + H+ [cytosol] + phosphate [cytosol]. Crotono-betaine ABC transport, periplasmatic, no gene assigned.
- Cu2+ [extracellular space] <-> Cu2+ [periplasm]. Cu2+ diffusion extracellular to periplasm, no gene assigned.
- ATP [cytosol] + Cu2+ [periplasm] + H2O [cytosol] -> ADP [cytosol] + Cu2+ [cytosol] + H+ [cytosol] + phosphate [cytosol]. Copper transport via ABC system, periplasmatic, no gene assigned.
- ATP [cytosol] + Cu2+ [cytosol] + H2O [cytosol] -> ADP [cytosol] + Cu2+ [periplasm] + H+ [cytosol] + phosphate [cytosol]. Copper export via ATPase, periplasmatic, no gene assigned.
- cerivastatin-M1-glucuronide [extracellular space] <-> cerivastatin-M1-glucuronide [periplasm]. cerivastatin-M1-glucuronide diffusion extracellular to periplasm, no gene assigned.
- cerivastatin-M23-glucuronide [extracellular space] <-> cerivastatin-M23-glucuronide [periplasm]. cerivastatin-M23-glucuronide diffusion extracellular to periplasm, no gene assigned.
- L-cysteine [extracellular space] <-> L-cysteine [periplasm]. L-cysteine diffusion extracellular to periplasm, no gene assigned.
- Cytidine [extracellular space] <-> Cytidine [periplasm]. Cytidine diffusion extracellular to periplasm, no gene assigned.
- Cytidine [periplasm] + H+ [periplasm] <-> Cytidine [cytosol] + H+ [cytosol]. Cytidine Transport in via Proton Symport, Reversible, periplasmatic, no gene assigned.
- Deaminated Amiodarone Glucuronide (M14) [extracellular space] <-> Deaminated Amiodarone Glucuronide (M14) [periplasm]. Deaminated Amiodarone Glucuronide (M14) diffusion extracellular to periplasm, no gene assigned.
- Deaminated Amiodarone (M5) [extracellular space] <-> Deaminated Amiodarone (M5) [periplasm]. Deaminated Amiodarone (M5) diffusion extracellular to periplasm, no gene assigned.
- 2-deoxyadenosine [extracellular space] <-> 2-deoxyadenosine [periplasm]. 2-deoxyadenosine diffusion extracellular to periplasm, no gene assigned.
- 2-deoxyadenosine [periplasm] + H+ [periplasm] <-> 2-deoxyadenosine [cytosol] + H+ [cytosol]. deoxyadenosine transport in via proton symport reversible, periplasmatic, no gene assigned.
- Diclofenac Acyl Glucuronide [extracellular space] <-> Diclofenac Acyl Glucuronide [periplasm]. Diclofenac Acyl Glucuronide diffusion extracellular to periplasm, no gene assigned.
- Diclofenac [extracellular space] <-> Diclofenac [periplasm]. Diclofenac diffusion extracellular to periplasm, no gene assigned.
- deoxycholic acid [extracellular space] <-> deoxycholic acid [periplasm]. deoxycholic acid diffusion extracellular to periplasm, no gene assigned.
- Deoxycytidine [extracellular space] <-> Deoxycytidine [periplasm]. Deoxycytidine diffusion extracellular to periplasm, no gene assigned.
- Deoxycytidine [periplasm] + H+ [periplasm] <-> Deoxycytidine [cytosol] + H+ [cytosol]. deoxycytidine transport in via proton symport reversible, periplasmatic, no gene assigned.
- Di-N-Desethylamiodarone Glucuronide Conjugate (DDEA_Glc) [extracellular space] <-> Di-N-Desethylamiodarone Glucuronide Conjugate (DDEA_Glc) [periplasm]. Di-N-Desethylamiodarone Glucuronide Conjugate (DDEA_Glc)  diffusion extracellular to periplasm, no gene assigned.
- Di-N-Desethylamiodarone (DDEA) [extracellular space] <-> Di-N-Desethylamiodarone (DDEA) [periplasm]. Di-N-Desethylamiodarone (DDEA)  diffusion extracellular to periplasm, no gene assigned.
- Desmethylastemozole Glucuronide [extracellular space] <-> Desmethylastemozole Glucuronide [periplasm]. Desmethylastemozole Glucuronide diffusion extracellular to periplasm, no gene assigned.
- Desmethylastemizole [extracellular space] <-> Desmethylastemizole [periplasm]. Desmethylastemizole diffusion extracellular to periplasm, no gene assigned.
- Dextran 40, 1,6-alpha-D-Glucan [extracellular space] <-> Dextran 40, 1,6-alpha-D-Glucan [periplasm]. Dextran 40, 1,6-alpha-D-Glucan diffusion extracellular to periplasm, no gene assigned.
- Dextrin [extracellular space] <-> Dextrin [periplasm]. Dextrin diffusion extracellular to periplasm, no gene assigned.
- ATP [cytosol] + Dextrin [periplasm] + H2O [cytosol] -> ADP [cytosol] + Dextrin [cytosol] + H+ [cytosol] + phosphate [cytosol]. Dextrin uptake via ABC transporter, periplasmatic, no gene assigned.
- Gemcitabine [extracellular space] <-> Gemcitabine [periplasm]. Gemcitabine diffusion extracellular to periplasm, no gene assigned.
- ATP [cytosol] + Gemcitabine [periplasm] + H2O [cytosol] -> ADP [cytosol] + Gemcitabine [cytosol] + H+ [cytosol] + phosphate [cytosol]. Gemcitabine (2,2-difluorodeoxycytidine) Purine nucleoside ABC transporter, periplasmatic, no gene assigned.
- 2,2-Difluorodeoxyuridine [cytosol] -> 2,2-Difluorodeoxyuridine [periplasm]. 2,2-Difluorodeoxyuridine export, periplasmatic, no gene assigned.
- 2,2-Difluorodeoxyuridine [extracellular space] <-> 2,2-Difluorodeoxyuridine [periplasm]. 2,2-Difluorodeoxyuridine diffusion extracellular to periplasm, no gene assigned.
- glycochenodeoxycholate [extracellular space] <-> glycochenodeoxycholate [periplasm]. glycochenodeoxycholate diffusion extracellular to periplasm, no gene assigned.
- Deoxyguanosine [extracellular space] <-> Deoxyguanosine [periplasm]. Deoxyguanosine diffusion extracellular to periplasm, no gene assigned.
- Deoxyguanosine [periplasm] + H+ [periplasm] -> Deoxyguanosine [cytosol] + H+ [cytosol]. deoxyguanosine transport in via proton symport, periplasmatic, no gene assigned.
- Digoxin 16-Glucuronide [extracellular space] <-> Digoxin 16-Glucuronide [periplasm]. Digoxin 16-Glucuronide diffusion extracellular to periplasm, no gene assigned.
- Digoxin [extracellular space] <-> Digoxin [periplasm]. Digoxin diffusion extracellular to periplasm, no gene assigned.
- Deoxyinosine [extracellular space] <-> Deoxyinosine [periplasm]. Deoxyinosine diffusion extracellular to periplasm, no gene assigned.
- Deoxyinosine [periplasm] + H+ [periplasm] -> Deoxyinosine [cytosol] + H+ [cytosol]. deoxyinosine transport in via proton symport, periplasmatic, no gene assigned.
- Deleobuvir Glucuronide [extracellular space] <-> Deleobuvir Glucuronide [periplasm]. Deleobuvir Glucuronide diffusion extracellular to periplasm, no gene assigned.
- Deleobuvir [extracellular space] <-> Deleobuvir [periplasm]. Deleobuvir diffusion extracellular to periplasm, no gene assigned.
- Dimethylamine [extracellular space] <-> Dimethylamine [periplasm]. Dimethylamine diffusion extracellular to periplasm, no gene assigned.
- Dimethylamine [periplasm] + H+ [periplasm] <-> Dimethylamine [cytosol] + H+ [cytosol]. Dimethylamine transport via proton symport, reversible, periplasmatic, no gene assigned.
- 5-O-Desmethyl Donepezil [extracellular space] <-> 5-O-Desmethyl Donepezil [periplasm]. 5-O-Desmethyl Donepezil diffusion extracellular to periplasm, no gene assigned.
- 6-O-Desmethyldonepezil [extracellular space] <-> 6-O-Desmethyldonepezil [periplasm]. 6-O-Desmethyldonepezil diffusion extracellular to periplasm, no gene assigned.
- Donepezil Metabolite M11 [extracellular space] <-> Donepezil Metabolite M11 [periplasm]. Donepezil Metabolite M11 diffusion extracellular to periplasm, no gene assigned.
- Donepezil Metabolite M12 [extracellular space] <-> Donepezil Metabolite M12 [periplasm]. Donepezil Metabolite M12 diffusion extracellular to periplasm, no gene assigned.
- Donepezil Metabolite M13 [extracellular space] <-> Donepezil Metabolite M13 [periplasm]. Donepezil Metabolite M13 diffusion extracellular to periplasm, no gene assigned.
- Donepezil Metabolite M14 [extracellular space] <-> Donepezil Metabolite M14 [periplasm]. Donepezil Metabolite M14 diffusion extracellular to periplasm, no gene assigned.
- Donepezil Metabolite M9 [extracellular space] <-> Donepezil Metabolite M9 [periplasm]. Donepezil Metabolite M9 diffusion extracellular to periplasm, no gene assigned.
- Etravarine Dihydroxylated Glucuronide [extracellular space] <-> Etravarine Dihydroxylated Glucuronide [periplasm]. Etravarine Dihydroxylated Glucuronide diffusion extracellular to periplasm, no gene assigned.
- Etravarine Dihydroxylated (M4, M5, M6) [extracellular space] <-> Etravarine Dihydroxylated (M4, M5, M6) [periplasm]. Etravarine Dihydroxylated (M4, M5, M6) diffusion extracellular to periplasm, no gene assigned.
- Dihydroxyvoriconazole Glucuronide [extracellular space] <-> Dihydroxyvoriconazole Glucuronide [periplasm]. Dihydroxyvoriconazole Glucuronide diffusion extracellular to periplasm, no gene assigned.
- Dihydroxyvoriconazole [extracellular space] <-> Dihydroxyvoriconazole [periplasm]. Dihydroxyvoriconazole diffusion extracellular to periplasm, no gene assigned.
- disialyl-T antigen [extracellular space] <-> disialyl-T antigen [periplasm]. disialyl-T antigen diffusion extracellular to periplasm, no gene assigned.
- Deoxyuridine [extracellular space] <-> Deoxyuridine [periplasm]. Deoxyuridine diffusion extracellular to periplasm, no gene assigned.
- Deoxyuridine [periplasm] + H+ [periplasm] -> Deoxyuridine [cytosol] + H+ [cytosol]. deoxyuridine transport in via proton symport, periplasmatic, no gene assigned.
- Dextrorphan O-Glucuronide [extracellular space] <-> Dextrorphan O-Glucuronide [periplasm]. Dextrorphan O-Glucuronide diffusion extracellular to periplasm, no gene assigned.
- Dextrorphan [extracellular space] <-> Dextrorphan [periplasm]. Dextrorphan diffusion extracellular to periplasm, no gene assigned.
- Efavirenz Glucuronide [extracellular space] <-> Efavirenz Glucuronide [periplasm]. Efavirenz Glucuronide diffusion extracellular to periplasm, no gene assigned.
- Efavirenz [extracellular space] <-> Efavirenz [periplasm]. Efavirenz diffusion extracellular to periplasm, no gene assigned.
- Eltrombopag Glucuronide (M2) [extracellular space] <-> Eltrombopag Glucuronide (M2) [periplasm]. Eltrombopag Glucuronide (M2) diffusion extracellular to periplasm, no gene assigned.
- Eltrombopag M3 (Glucuronide Conjugate) [extracellular space] <-> Eltrombopag M3 (Glucuronide Conjugate) [periplasm]. Eltrombopag M3 (Glucuronide Conjugate) diffusion extracellular to periplasm, no gene assigned.
- Eltrombopag M4 (Glucuronide Conjugate) [extracellular space] <-> Eltrombopag M4 (Glucuronide Conjugate) [periplasm]. Eltrombopag M4 (Glucuronide Conjugate) diffusion extracellular to periplasm, no gene assigned.
- Eltrombopag [extracellular space] <-> Eltrombopag [periplasm]. Eltrombopag diffusion extracellular to periplasm, no gene assigned.
- 17beta-estradiol 3-glucosiduronic acid [extracellular space] <-> 17beta-estradiol 3-glucosiduronic acid [periplasm]. 17beta-estradiol 3-glucosiduronic acid diffusion extracellular to periplasm, no gene assigned.
- Estradiol c [extracellular space] <-> Estradiol c [periplasm]. estradiol diffusion extracellular to periplasm, no gene assigned.
- 16-Glucuronide-estriol [extracellular space] <-> 16-Glucuronide-estriol [periplasm]. 16-Glucuronide-estriol diffusion extracellular to periplasm, no gene assigned.
- Estriol c [extracellular space] <-> Estriol c [periplasm]. estriol diffusion extracellular to periplasm, no gene assigned.
- estrone 3-glucosiduronic acid [extracellular space] <-> estrone 3-glucosiduronic acid [periplasm]. estrone 3-glucosiduronic acid diffusion extracellular to periplasm, no gene assigned.
- Estrone cytosol [extracellular space] <-> Estrone cytosol [periplasm]. estrone diffusion extracellular to periplasm, no gene assigned.
- Ezetimibe Glucuronide [extracellular space] <-> Ezetimibe Glucuronide [periplasm]. Ezetimibe Glucuronide diffusion extracellular to periplasm, no gene assigned.
- Ezetimibe [extracellular space] <-> Ezetimibe [periplasm]. Ezetimibe diffusion extracellular to periplasm, no gene assigned.
- F1alpha [extracellular space] <-> F1alpha [periplasm]. F1alpha diffusion extracellular to periplasm, no gene assigned.
- Fe2+ [extracellular space] <-> Fe2+ [periplasm]. Fe2+ diffusion extracellular to periplasm, no gene assigned.
- ATP [cytosol] + Fe2+ [periplasm] + H2O [cytosol] -> ADP [cytosol] + Fe2+ [cytosol] + H+ [cytosol] + phosphate [cytosol]. iron (II) transport via ABC system, periplasmatic, no gene assigned.
- Fe3+ [extracellular space] <-> Fe3+ [periplasm]. Fe3+ diffusion extracellular to periplasm, no gene assigned.
- ATP [cytosol] + Fe3+ [periplasm] + H2O [cytosol] -> ADP [cytosol] + Fe3+ [cytosol] + H+ [cytosol] + phosphate [cytosol]. iron (III) transport via ABC system, periplasmatic (EC 3.6.3.30), no gene assigned.
- ATP [cytosol] + Folate [cytosol] + H2O [cytosol] -> ADP [cytosol] + Folate [periplasm] + H+ [cytosol] + phosphate [cytosol]. Folate Transport by ABCa11, periplasmatic, no gene assigned.
- Folate [extracellular space] <-> Folate [periplasm]. Folate diffusion extracellular to periplasm, no gene assigned.
- Formate [extracellular space] <-> Formate [periplasm]. Formate diffusion extracellular to periplasm, no gene assigned.
- Formate [periplasm] <-> Formate [cytosol]. formate transport via diffusion, periplasmatic, no gene assigned.
- D-Fructose [extracellular space] <-> D-Fructose [periplasm]. D-Fructose diffusion extracellular to periplasm, no gene assigned.
- D-Fructose [periplasm] + H+ [periplasm] <-> D-Fructose [cytosol] + H+ [cytosol]. D-fructose transport in via proton symport reversible, periplasmatic, no gene assigned.
- L-fucose [extracellular space] <-> L-fucose [periplasm]. L-fucose diffusion extracellular to periplasm, no gene assigned.
- 2 L-fucose [periplasm] + H+ [periplasm] <-> 2 L-fucose [cytosol] + H+ [cytosol]. L-fucose transport via proton symport (2 per proton), periplasmatic, no gene assigned.
- Fumarate [extracellular space] <-> Fumarate [periplasm]. Fumarate diffusion extracellular to periplasm, no gene assigned.
- Fumarate [periplasm] + H+ [periplasm] -> Fumarate [cytosol] + H+ [cytosol]. fumarate irreversible transport via symport, periplasmatic, no gene assigned.
- fluvstatin-glucuronide [extracellular space] <-> fluvstatin-glucuronide [periplasm]. fluvstatin-glucuronide diffusion extracellular to periplasm, no gene assigned.
- des-isopropyl-dihydro-fluvastatin-tetranor-glucuronide [extracellular space] <-> des-isopropyl-dihydro-fluvastatin-tetranor-glucuronide [periplasm]. des-isopropyl-dihydro-fluvastatin-tetranor-glucuronide diffusion extracellular to periplasm, no gene assigned.
- des-isopropyl-dihydro-fluvastatin-tetranor [extracellular space] <-> des-isopropyl-dihydro-fluvastatin-tetranor [periplasm]. des-isopropyl-dihydro-fluvastatin-tetranor diffusion extracellular to periplasm, no gene assigned.
- fluvastatin [extracellular space] <-> fluvastatin [periplasm]. fluvastatin diffusion extracellular to periplasm, no gene assigned.
- Galactan (ECMDB21653) [extracellular space] <-> Galactan (ECMDB21653) [periplasm]. Galactan (ECMDB21653) diffusion extracellular to periplasm, no gene assigned.
- galactitol [extracellular space] <-> galactitol [periplasm]. galactitol diffusion extracellular to periplasm, no gene assigned.
- galactitol [periplasm] + Phosphoenolpyruvate [cytosol] -> Galactitol 1-phosphate [cytosol] + Pyruvate [cytosol]. Galactitol transport via PEP:Pyr PTS, periplasmatic, no gene assigned.
- H+ [periplasm] + Pyruvate [periplasm] <-> H+ [cytosol] + Pyruvate [cytosol]. Transport of Pyruvate Reversible via Proton Symport, periplasmatic, no gene assigned.
- D-Galacturonate [cytosol] + H+ [cytosol] <-> D-Galacturonate [periplasm] + H+ [periplasm]. galacturonate transport in via proton symport, periplasmatic, no gene assigned.
- D-Galacturonate [extracellular space] <-> D-Galacturonate [periplasm]. D-Galacturonate diffusion extracellular to periplasm, no gene assigned.
- D-Galactose [extracellular space] <-> D-Galactose [periplasm]. D-Galactose diffusion extracellular to periplasm, no gene assigned.
- ATP [cytosol] + D-Galactose [periplasm] + H2O [cytosol] -> ADP [cytosol] + D-Galactose [cytosol] + H+ [cytosol] + phosphate [cytosol]. D-galactose transport via ABC system, periplasmatic (EC 3.6.3.17), no gene assigned.
- D-Galactose [periplasm] <-> D-Galactose [cytosol]. Galactose Transport (Uniport), periplasmatic, no gene assigned.
- Glucosamine 2,6-sulfate [extracellular space] <-> Glucosamine 2,6-sulfate [periplasm]. Glucosamine 2,6-sulfate diffusion extracellular to periplasm, no gene assigned.
- D-Glucosamine [extracellular space] <-> D-Glucosamine [periplasm]. D-Glucosamine diffusion extracellular to periplasm, no gene assigned.
- D-Glucosamine [periplasm] + H+ [periplasm] <-> D-Glucosamine [cytosol] + H+ [cytosol]. glucosamine transport (proton symport), periplasmatic, no gene assigned.
- gamma-butyrobetaine [extracellular space] <-> gamma-butyrobetaine [periplasm]. gamma-butyrobetaine diffusion extracellular to periplasm, no gene assigned.
- ATP [cytosol] + gamma-butyrobetaine [periplasm] + H2O [cytosol] -> ADP [cytosol] + gamma-butyrobetaine [cytosol] + H+ [cytosol] + phosphate [cytosol]. gbbtn[c] ABC transport, periplasmatic, no gene assigned.
- glycocholate [extracellular space] <-> glycocholate [periplasm]. Glycocholate diffusion extracellular to periplasm, no gene assigned.
- glucuronide-conjugate of 3-methoxy-acetaminophen [extracellular space] <-> glucuronide-conjugate of 3-methoxy-acetaminophen [periplasm]. glucuronide-conjugate of 3-methoxy-acetaminophen diffusion extracellular to periplasm, no gene assigned.
- D-glucuronate [extracellular space] <-> D-glucuronate [periplasm]. D-glucuronate diffusion extracellular to periplasm, no gene assigned.
- D-glucuronate [periplasm] + H+ [periplasm] <-> D-glucuronate [cytosol] + H+ [cytosol]. glucuronate transport in via proton symport, periplasmatic, no gene assigned.
- D-glucose [extracellular space] <-> D-glucose [periplasm]. D-glucose diffusion extracellular to periplasm, no gene assigned.
- ATP [cytosol] + D-glucose [periplasm] + H2O [cytosol] -> ADP [cytosol] + D-glucose [cytosol] + H+ [cytosol] + phosphate [cytosol]. D-glucose transport via ABC system, periplasmatic (EC 3.6.3.17), no gene assigned.
- Galantamine Glucuronide [extracellular space] <-> Galantamine Glucuronide [periplasm]. Galantamine Glucuronide diffusion extracellular to periplasm, no gene assigned.
- Galantamine [extracellular space] <-> Galantamine [periplasm]. Galantamine diffusion extracellular to periplasm, no gene assigned.
- glycine betaine [extracellular space] <-> glycine betaine [periplasm]. glycine betaine diffusion extracellular to periplasm, no gene assigned.
- ATP [cytosol] + glycine betaine [periplasm] + H2O [cytosol] -> ADP [cytosol] + glycine betaine [cytosol] + H+ [cytosol] + phosphate [cytosol]. Glycine betaine transport via ABC system, periplasmatic, no gene assigned.
- glycogen, structure 2 (glycogenin-1,6-{7[1,4-Glc], 4[1,4-Glc]}) [extracellular space] <-> glycogen, structure 2 (glycogenin-1,6-{7[1,4-Glc], 4[1,4-Glc]}) [periplasm]. glycogen, structure 2 (glycogenin-1,6-{7[1,4-Glc], 4[1,4-Glc]}) diffusion extracellular to periplasm, no gene assigned.
- glycogen, structure 4 (glycogenin-1,6-{2[1,4-Glc], [1,4-Glc]}) [extracellular space] <-> glycogen, structure 4 (glycogenin-1,6-{2[1,4-Glc], [1,4-Glc]}) [periplasm]. glycogen, structure 4 (glycogenin-1,6-{2[1,4-Glc], [1,4-Glc]}) diffusion extracellular to periplasm, no gene assigned.
- glycogen, structure 5 (glycogenin-2[1,4-Glc]) [extracellular space] <-> glycogen, structure 5 (glycogenin-2[1,4-Glc]) [periplasm]. glycogen, structure 5 (glycogenin-2[1,4-Glc]) diffusion extracellular to periplasm, no gene assigned.
- Glycine [extracellular space] <-> Glycine [periplasm]. Glycine diffusion extracellular to periplasm, no gene assigned.
- Gemfibrozil 1-O-Beta-Glucuronide [extracellular space] <-> Gemfibrozil 1-O-Beta-Glucuronide [periplasm]. Gemfibrozil 1-O-Beta-Glucuronide diffusion extracellular to periplasm, no gene assigned.
- M3 Glucuronide [extracellular space] <-> M3 Glucuronide [periplasm]. M3 Glucuronide diffusion extracellular to periplasm, no gene assigned.
- Gemfibrozil M3 (Benzoic Acid Metabolite) [extracellular space] <-> Gemfibrozil M3 (Benzoic Acid Metabolite) [periplasm]. Gemfibrozil M3 (Benzoic Acid Metabolite) diffusion extracellular to periplasm, no gene assigned.
- M2 Glucuronide [extracellular space] <-> M2 Glucuronide [periplasm]. M2 Glucuronide diffusion extracellular to periplasm, no gene assigned.
- Gemfibrozil M2 (Benzyl Alcohol Metabolite) [extracellular space] <-> Gemfibrozil M2 (Benzyl Alcohol Metabolite) [periplasm]. Gemfibrozil M2 (Benzyl Alcohol Metabolite) diffusion extracellular to periplasm, no gene assigned.
- M1 Glucuronide [extracellular space] <-> M1 Glucuronide [periplasm]. M1 Glucuronide diffusion extracellular to periplasm, no gene assigned.
- Gemfibrozil M1 (4-Ring Hydroxylated Metabolite) [extracellular space] <-> Gemfibrozil M1 (4-Ring Hydroxylated Metabolite) [periplasm]. Gemfibrozil M1 (4-Ring Hydroxylated Metabolite) diffusion extracellular to periplasm, no gene assigned.
- Gemfibrozil [extracellular space] <-> Gemfibrozil [periplasm]. Gemfibrozil diffusion extracellular to periplasm, no gene assigned.
- GlcNAc-alpha-1,4-Core 1 [extracellular space] <-> GlcNAc-alpha-1,4-Core 1 [periplasm]. GlcNAc-alpha-1,4-Core 1 diffusion extracellular to periplasm, no gene assigned.
- GlcNAc-alpha-1,4-Core 2 [extracellular space] <-> GlcNAc-alpha-1,4-Core 2 [periplasm]. GlcNAc-alpha-1,4-Core 2 diffusion extracellular to periplasm, no gene assigned.
- Guanosine [extracellular space] <-> Guanosine [periplasm]. Guanosine diffusion extracellular to periplasm, no gene assigned.
- Guanosine [periplasm] + H+ [periplasm] <-> Guanosine [cytosol] + H+ [cytosol]. Guanosine Transport in via Proton Symport Reversible, periplasmatic, no gene assigned.
- glucuronide-thiomethyl-acetaminophen conjugate [extracellular space] <-> glucuronide-thiomethyl-acetaminophen conjugate [periplasm]. glucuronide-thiomethyl-acetaminophen conjugate diffusion extracellular to periplasm, no gene assigned.
- Oxidized glutathione [extracellular space] <-> Oxidized glutathione [periplasm]. Oxidized glutathione diffusion extracellular to periplasm, no gene assigned.
- Oxidized glutathione [periplasm] -> Oxidized glutathione [cytosol]. oxidized glutathione irreversible uniport, periplasmatic, no gene assigned.